SRR9275034.asm1 (Gibbons-Lab/2021_microbiome_course_data): Transport, Outer Membrane Porin
Organism: an organism or community that the file does not name
79 reactions and 2 genes.
The model file names no subsystems; reactions are grouped by the subsystem or pathway that their identifiers have in BiGG, VMH, KEGG or MetaCyc, so a group may be only a fragment of its pathway.

- 3 AMP [extracellular space] <=> 3 AMP [periplasm]. 3AMP transport via diffusion (extracellular to periplasm), no gene assigned. MetaNetX MNXR94857.
- 3 CMP [extracellular space] <=> 3 CMP [periplasm]. 3CMP transport via diffusion (extracellular to periplasm), no gene assigned. MetaNetX MNXR94861.
- Guanosine 3 phosphate [extracellular space] <=> Guanosine 3 phosphate [periplasm]. 3GMP transport via diffusion (extracellular to periplasm), no gene assigned. MetaNetX MNXR94868.
- 3 UMP [extracellular space] <=> 3 UMP [periplasm]. 3UMP transport via diffusion (extracellular to periplasm), no gene assigned. MetaNetX MNXR94983.
- 5-Dehydro-D-gluconate [extracellular space] <=> 5-Dehydro-D-gluconate [periplasm]. 5-Dehydro-D-gluconate transport via diffusion (extracellular to periplasm), no gene assigned. MetaNetX MNXR95067.
- 4-Aminobutanoate [extracellular space] <=> 4-Aminobutanoate [periplasm]. 4-aminobutyrate transport via diffusion (extracellular to periplasm), no gene assigned. Rhea 35035, 35036; MetaNetX MNXR94993.
- N-Acetyl-D-glucosamine [extracellular space] <=> N-Acetyl-D-glucosamine [periplasm]. N-Acetyl-D-glucosamine transport via diffusion (extracellular to periplasm), no gene assigned. MetaNetX MNXR95252.
- Adenine [extracellular space] <=> Adenine [periplasm]. Adenine transport via diffusion (extracellular to periplasm), no gene assigned. MetaNetX MNXR95445.
- L-Alanine [extracellular space] <=> L-Alanine [periplasm]. L-alanine transport via diffusion (extracellular to periplasm), no gene assigned. MetaNetX MNXR95706.
- AMP [extracellular space] <=> AMP [periplasm]. AMP transport via diffusion (extracellular to periplasm), no gene assigned. MetaNetX MNXR95830.
- N-Acetyl-D-glucosamine(anhydrous)N-Acetylmuramic acid [extracellular space] <=> N-Acetyl-D-glucosamine(anhydrous)N-Acetylmuramic acid [periplasm]. GlcNAc-anhMurNAc transport via diffusion (extracellular to periplasm), no gene assigned. MetaNetX MNXR95839.
- L-Arginine [extracellular space] <=> L-Arginine [periplasm]. L-arginine transport via diffusion (extracellular to periplasm), no gene assigned. Rhea 32143, 32144; MetaNetX MNXR95951.
- L-Asparagine [extracellular space] <=> L-Asparagine [periplasm]. L-asparagine transport via diffusion (extracellular to periplasm), no gene assigned. MetaNetX MNXR96069.
- Beta-Alanine [extracellular space] <=> Beta-Alanine [periplasm]. Beta-alanine transport via diffusion (extracellular to periplasm), no gene assigned. MetaNetX MNXR95682.
- Calcium [extracellular space] <=> Calcium [periplasm]. Calcium (Ca+2) transport via diffusion (extracellular to periplasm) (EC 3.6.3.8), no gene assigned. Rhea 29671, 29672; MetaNetX MNXR96436.
- Cadmium [extracellular space] <=> Cadmium [periplasm]. Cadmium (Cd+2) transport via diffusion (extracellular to periplasm), no gene assigned. Rhea 28707, 28708; MetaNetX MNXR96499.
- N,N'-diacetylchitobiose [extracellular space] <=> N,N'-diacetylchitobiose [periplasm]. Chitobiose transport via diffusion (extracellular to periplasm), no gene assigned. MetaNetX MNXR138171.
- Cellobiose [extracellular space] <=> Cellobiose [periplasm]. Cellobiose transport transport via diffusion extracellular to periplasm, no gene assigned. MetaNetX MNXR96760.
- Chloride [extracellular space] <=> Chloride [periplasm]. Chloride (Cl-1) transport via diffusion (extracellular to periplasm), no gene assigned. Rhea 29823, 29824; MetaNetX MNXR96797.
- CMP [extracellular space] <=> CMP [periplasm]. CMP transport via diffusion (extracellular to periplasm), no gene assigned. MetaNetX MNXR96806.
- Chloramphenicol [extracellular space] <=> Chloramphenicol [periplasm]. Chloramphenicol transport via diffusion (extracellular to periplasm), no gene assigned. Rhea 35287, 35288; MetaNetX MNXR96808.
- CO2 [extracellular space] <=> CO2 [periplasm]. CO2 transport via diffusion (extracellular to periplasm), spontaneous (no gene). MetaNetX MNXR96810.
- L-Carnitine [extracellular space] <=> L-Carnitine [periplasm]. L-carnitine transport via diffusion (extracellular to periplasm), no gene assigned. Rhea 34959, 34960; MetaNetX MNXR96906.
- D-Serine [extracellular space] <=> D-Serine [periplasm]. D-serine transport via diffusion (extracellular to periplasm), no gene assigned. Rhea 29455, 29456; MetaNetX MNXR97799.
- Ethanolamine [extracellular space] <=> Ethanolamine [periplasm]. Ethanolamine transport via diffusion (extracellular), no gene assigned. Rhea 32747, 32748; MetaNetX MNXR97974.
- Fe2+ [extracellular space] <=> Fe2+ [periplasm]. Iron (II) transport via diffusion (extracellular to periplasm), encoded by k141_49_11. Rhea 28486, 28487; MetaNetX MNXR99505.
- D-Glucose 1-phosphate [extracellular space] <=> D-Glucose 1-phosphate [periplasm]. D-glucose 1-phosphate transport via diffusion, no gene assigned. MetaNetX MNXR99849.
- Sn-Glycero-3-phosphocholine [extracellular space] <=> Sn-Glycero-3-phosphocholine [periplasm]. Glycero-3-phosphocholine transport via diffusion (extracellular to periplasm), no gene assigned. Rhea 32911, 32912; MetaNetX MNXR99874.
- Sn-Glycero-3-phosphoethanolamine [extracellular space] <=> Sn-Glycero-3-phosphoethanolamine [periplasm]. Glycero-3-phosphoethanolamine transport via diffusion (extracellular to periplasm), no gene assigned. MetaNetX MNXR99884.
- Sn-Glycero-3-phospho-1-inositol [extracellular space] <=> Sn-Glycero-3-phospho-1-inositol [periplasm]. Glycero-3-phospho-1-inositol transport via diffusion (extracellular to periplasm), no gene assigned. Rhea 32915, 32916; MetaNetX MNXR99888.
- D-Gluconate [extracellular space] <=> D-Gluconate [periplasm]. D-gluconate transport via diffusion (extracellular to periplasm), no gene assigned. MetaNetX MNXR100210.
- L-Glutamine [extracellular space] <=> L-Glutamine [periplasm]. L-glutamine transport via diffusion (extracellular to periplasm), no gene assigned. MetaNetX MNXR100259.
- Glycerol 2-phosphate [extracellular space] <=> Glycerol 2-phosphate [periplasm]. Glycerol-2-phosphate transport via diffusion (extracellular to periplasm), no gene assigned. MetaNetX MNXR100319.
- GMP [extracellular space] <=> GMP [periplasm]. GMP transport via diffusion (extracellular to periplasm), no gene assigned. MetaNetX MNXR100386.
- Guanosine [extracellular space] <=> Guanosine [periplasm]. Guanosine transport via diffusion (extracellular to periplasm), no gene assigned. MetaNetX MNXR100433.
- H2O [extracellular space] <=> H2O [periplasm]. H2O transport via diffusion (extracellular to periplasm), spontaneous (no gene). Rhea 29667, 29668; MetaNetX MNXR98641.
- L-Histidine [extracellular space] <=> L-Histidine [periplasm]. L-histidine transport via diffusion (extracellular to periplasm), no gene assigned. MetaNetX MNXR100649.
- Hexanoate (n-C6:0) [extracellular space] <=> Hexanoate (n-C6:0) [periplasm]. Hexanoate transport via diffusion (extracellular to periplasm), no gene assigned. MetaNetX MNXR100750.
- L-Idonate [extracellular space] <=> L-Idonate [periplasm]. L-idonate transport via diffusion (extracellular to periplasm), no gene assigned. MetaNetX MNXR100804.
- L-Isoleucine [extracellular space] <=> L-Isoleucine [periplasm]. L-isoleucine transport via diffusion (extracellular to periplasm), no gene assigned. MetaNetX MNXR100824.
- L-alanine-L-glutamate [extracellular space] <=> L-alanine-L-glutamate [periplasm]. L-alanyl-L-glutamate transport via diffusion (extracellular to periplasm), no gene assigned. Rhea 35135, 35136; MetaNetX MNXR101005.
- L-Lysine [extracellular space] <=> L-Lysine [periplasm]. L-lysine transport via diffusion (extracellular to periplasm), no gene assigned. MetaNetX MNXR101269.
- D-Mannose [extracellular space] <=> D-Mannose [periplasm]. D-mannose transport via diffusion (extracellular to periplasm), no gene assigned. MetaNetX MNXR101402.
- Methanol [extracellular space] <=> Methanol [periplasm]. Methanol transport via diffusion (extracellular to periplasm), spontaneous (no gene). Rhea 34871, 34872; MetaNetX MNXR101464.
- D-Methionine [extracellular space] <=> D-Methionine [periplasm]. D-methionine transport via diffusion (extracellular to periplasm), no gene assigned. Rhea 34911, 34912; MetaNetX MNXR101473.
- L-Methionine [extracellular space] <=> L-Methionine [periplasm]. L-methionine transport via diffusion (extracellular to periplasm), no gene assigned. MetaNetX MNXR101493.
- Magnesium [extracellular space] <=> Magnesium [periplasm]. Magnesium (Mg+2) transport via diffusion (extracellular to periplasm), no gene assigned. Rhea 29827, 29828; MetaNetX MNXR101507.
- S-Methyl-L-methionine [extracellular space] <=> S-Methyl-L-methionine [periplasm]. S-methyl-L-methionine transport via diffusion (extracellular to periplasm), no gene assigned. MetaNetX MNXR101659.
- Ammonium [extracellular space] <=> Ammonium [periplasm]. Ammonia transport via diffusion (extracellular to periplasm), spontaneous (no gene). Rhea 28747, 28748; MetaNetX MNXR101950.
- Nickel [extracellular space] <=> Nickel [periplasm]. Nickel transport via diffusion (extracellular to periplasm), no gene assigned. Rhea 29831, 29832; MetaNetX MNXR101958.
- Nitrite [extracellular space] <=> Nitrite [periplasm]. Nitrite transport via diffusion (extracellular to periplasm), no gene assigned. Rhea 28983, 28984; MetaNetX MNXR101912.
- Nitrate [extracellular space] <=> Nitrate [periplasm]. Nitrate transport via diffusion (extracellular to periplasm), no gene assigned. Rhea 34923, 34924; MetaNetX MNXR101992.
- O2 [extracellular space] <=> O2 [periplasm]. Oxygen transport via diffusion (extracellular to periplasm), spontaneous (no gene). MetaNetX MNXR102090.
- Ornithine [extracellular space] <=> Ornithine [periplasm]. Ornithine transport via diffusion (extracellular to periplasm), no gene assigned. MetaNetX MNXR102223.
- Phenylacetaldehyde [extracellular space] <=> Phenylacetaldehyde [periplasm]. Phenethylacetaldehyde transport via diffusion (extracellular to periplasm), no gene assigned. MetaNetX MNXR102312.
- Phenethylamine [extracellular space] <=> Phenethylamine [periplasm]. Phenethylamine transport via diffusion (extracellular to periplasm), no gene assigned. Rhea 29743, 29744; MetaNetX MNXR102462.
- Propionate (n-C3:0) [extracellular space] <=> Propionate (n-C3:0) [periplasm]. Propionate transport via diffusion, no gene assigned. MetaNetX MNXR103094.
- Phosphonate [extracellular space] <=> Phosphonate [periplasm]. Phosphonate transport via diffusion (extracellular to periplasm), no gene assigned. MetaNetX MNXR103151.
- L-Proline [extracellular space] <=> L-Proline [periplasm]. L-proline transport via diffusion (extracellular to periplasm), no gene assigned. MetaNetX MNXR103213.
- O-Phospho-L-serine [extracellular space] <=> O-Phospho-L-serine [periplasm]. Phospho-L-serine transport via diffusion (extracellular to periplasm), no gene assigned. MetaNetX MNXR103246.
- Putrescine [extracellular space] <=> Putrescine [periplasm]. Putrescine transport via diffusion (extracellular to periplasm), no gene assigned. MetaNetX MNXR103339.
- Alpha-D-Ribose 5-phosphate [extracellular space] <=> Alpha-D-Ribose 5-phosphate [periplasm]. Ribose 5-phosphate transport via diffusion (extracellular to periplasm), no gene assigned. MetaNetX MNXR103411.
- Raffinose [extracellular space] <=> Raffinose [periplasm]. Raffinose transport transport via diffusion extracellular to periplasm, no gene assigned. MetaNetX MNXR103418.
- Selenate [extracellular space] <=> Selenate [periplasm]. Selenate transport via diffusion (extracellular to periplasm), no gene assigned. Rhea 34887, 34888; MetaNetX MNXR104327.
- Shikimate [extracellular space] <=> Shikimate [periplasm]. Shikimate transport via diffusion (extracellular to periplasm), no gene assigned. MetaNetX MNXR104394.
- Selenite [extracellular space] <=> Selenite [periplasm]. Selenite transport via diffusion (extracellular to periplasm), no gene assigned. Rhea 34891, 34892; MetaNetX MNXR104325.
- Sulfite [extracellular space] <=> Sulfite [periplasm]. Sulfite transport via diffusion (extracellular to periplasm), no gene assigned. MetaNetX MNXR104460.
- Sulfate [extracellular space] <=> Sulfate [periplasm]. Sulfate transport via diffusion (extracellular to periplasm), no gene assigned. Rhea 34983, 34984; MetaNetX MNXR104469.
- Sucrose [extracellular space] <=> Sucrose [periplasm]. Sucrose transport transport via diffusion (extracellular to periplasm), no gene assigned. MetaNetX MNXR104641.
- Sucrose [periplasm] => Sucrose [cytosol]. Sucrose transport via permease, encoded by k141_40_38. MetaNetX MNXR104641.
- Tetrathionate [extracellular space] <=> Tetrathionate [periplasm]. Tetrathionate transport via diffusion extracellular to periplasm, no gene assigned. MetaNetX MNXR104796.
- L-Threonine O-3-phosphate [extracellular space] <=> L-Threonine O-3-phosphate [periplasm]. Phospho-L-threonine transport via diffusion (extracellular to periplasm), no gene assigned. MetaNetX MNXR104845.
- Trehalose [extracellular space] <=> Trehalose [periplasm]. Trehalose transport via diffusion (extracellular to periplasm), no gene assigned. Rhea 17629, 17630; MetaNetX MNXR104933.
- UMP [extracellular space] <=> UMP [periplasm]. UMP transport via diffusion (extracellular to periplasm), no gene assigned. Rhea 27926, 27927; MetaNetX MNXR105127.
- Urate [extracellular space] <=> Urate [periplasm]. Uric acid transport, no gene assigned.
- Uracil [extracellular space] <=> Uracil [periplasm]. Uracil transport via diffusion (extracellular to periplasm), no gene assigned. Rhea 27318, 27319; MetaNetX MNXR105147.
- L-Valine [extracellular space] <=> L-Valine [periplasm]. L-valine transport via diffusion (extracellular to periplasm), no gene assigned. Rhea 29703, 29704; MetaNetX MNXR105190.
- Xanthine [extracellular space] <=> Xanthine [periplasm]. Xanthine transport via diffusion (extracellular to periplasm), no gene assigned. MetaNetX MNXR105226.
- D-Xylose [extracellular space] <=> D-Xylose [periplasm]. D-xylose transport via diffusion (extracellular to periplasm), no gene assigned. MetaNetX MNXR105270.